Biosynthesis of ansamycins in Burkholderia mallei (strain NCTC 10229)
Subsystem of Path2Models BMID000000140740, a genome-scale metabolic model of Burkholderia mallei (strain NCTC 10229). It holds 1 reaction and 3 genes.
The model assigns no subsystems; reactions are grouped by the KEGG pathway of their KEGG reaction, so a group may be only a fragment of its pathway. Arrows are two-way because the pipeline did not curate directions.

1. sedoheptulose-7-phosphate:D-glyceraldehyde-3-phosphate glycolaldehydetransferase, EC 2.2.1.-, 2.2.1.1
   sedoheptulose 7-phosphate(2-) + 1-deoxy-1-imino-D-erythrose 4-phosphate ⇌ 3-amino-3-deoxy-D-fructose 6-phosphate + D-ribose 5-phosphate  (intracellular)
   Genes: BMA10229_A1249 or BMA10229_A3183 or BMA10229_A3184